Exchange and demand reactions in Escherichia coli str. K-12 substr. MG1655
Subsystem of m9-EX_ac_e3.33-deletion_CraContext_Model (extrevaro/e-merlin), a genome-scale metabolic model of Escherichia coli str. K-12 substr. MG1655. It holds 22 reactions.

Boundary reactions, extracellular space, both ways: CO2; Co2+; H+; H2O; Potassium; Acetate; Copper; Magnesium; Manganese; Molybdate; Ammonium; Calcium; Cob(I)alamin; Nickel; O2; Chloride; Phosphate; Zinc; Sulfate; Fe2+.

Boundary reactions, extracellular space, leaves the system: 5-Methylthio-D-ribose; Methanol.